# De Novo Triacylglycerol Biosynthesis TG(22:1(13Z)/20:1(11Z)/24:1(15Z)) (SMP0023554, PW024429)

Organism: Homo sapiens
Category: Metabolic

## Summary
A triglyceride (TG, triacylglycerol, TAG, or triacylglyceride) is an ester derived from glycerol and three fatty acids. Triglycerides are the main constituents of body fat in humans and other animals, as well as vegetable fat. They are also present in the blood to enable the bidirectional transference of adipose fat and blood glucose from the liver, and are a major component of human skin oils. (Wikipedia) De novo biosynthesis of triglycerides is also known as the phosphatidic acid pathway, and it is mainly associated with the liver and adipose tissue. All membrane-localized enzymes are coloured dark green in the image. First, dihydroxyacetone phosphate (or glycerone phosphate) from glycolysis is used by the cytosolic enzyme glycerol-3-phosphate dehydrogenase [NAD(+)] to synthesize sn-glycerol 3-phosphate. Second, the mitochondrial outer membrane enzyme glycerol-3-phosphate acyltransferase esterifies an acyl-group to the sn-1 position of sn-glycerol 3-phosphate to form 1-acyl-sn-glycerol 3-phosphate (lysophosphatidic acid or LPA). The next three steps are localized to the endoplasmic reticulum membrane. The enzyme 1-acyl-sn-glycerol-3-phosphate acyltransferase converts LPA into phosphatidic acid (1,2-diacyl-sn-glycerol 3-phosphate) by esterifying an acyl-group to the sn-2 position of the glycerol backbone. Next, magnesium-dependent phosphatidate phosphatase catalyzes the conversion of phosphatidic acid into diacylglycerol. Last, the enzyme diacylglycerol O-acyltransferase synthesizes triacylglycerol from diacylglycerol and a fatty acyl-CoA.

## Reactions and transport
1. NADH + Dihydroxyacetone phosphate + Hydrogen Ion => NAD + Glycerol 3-phosphate; enzyme: Glycerol-3-phosphate dehydrogenase [NAD(+)], cytoplasmic (GPD1)
2. Glycerol 3-phosphate + Erucoyl-CoA => Coenzyme A + LPA(22:1(13Z)/0:0); enzyme: Glycerol-3-phosphate acyltransferase 1, mitochondrial (GPAM)
3. LPA(22:1(13Z)/0:0) + Gondoyl-CoA => Coenzyme A + PA(22:1(13Z)/20:1(11Z)); enzyme: 1-acyl-sn-glycerol-3-phosphate acyltransferase alpha (AGPAT1)
4. Water + PA(22:1(13Z)/20:1(11Z)) => DG(22:1(13Z)/20:1(11Z)/0:0) + Phosphate; enzyme: Phosphatidate phosphatase LPIN1 (LPIN1)
5. Nervonoyl-CoA + DG(22:1(13Z)/20:1(11Z)/0:0) => Coenzyme A + TG(22:1(13Z)/20:1(11Z)/24:1(15Z)); enzyme: Diacylglycerol O-acyltransferase 1 (DGAT1)

## Linked pathways
Glycolysis via Dihydroxyacetone phosphate

## Proteins
Glycerol-3-phosphate acyltransferase 1, mitochondrial (GPAM, Q9HCL2); Glycerol-3-phosphate dehydrogenase [NAD(+)], cytoplasmic (GPD1, P21695); 1-acyl-sn-glycerol-3-phosphate acyltransferase alpha (AGPAT1, Q99943); Diacylglycerol O-acyltransferase 1 (DGAT1, O75907); Phosphatidate phosphatase LPIN1 (LPIN1, Q14693)

## Metabolites
Coenzyme A; DG(22:1(13Z)/20:1(11Z)/0:0); Dihydroxyacetone phosphate; Erucoyl-CoA; Glycerol 3-phosphate; Gondoyl-CoA; Hydrogen Ion; LPA(22:1(13Z)/0:0); NAD; NADH; Nervonoyl-CoA; PA(22:1(13Z)/20:1(11Z)); Phosphate; TG(22:1(13Z)/20:1(11Z)/24:1(15Z)); Water

## References
PMID 18238778, PMID 21873652, PMID 16214399, PMID 8944226, PMID 24549054, PMID 7772607, PMID 14702039, PMID 17974005